Organism: Mus musculus
Category: Metabolic

## Summary
A triglyceride (TG, triacylglycerol, TAG, or triacylglyceride) is an ester derived from glycerol and three fatty acids. Triglycerides are the main constituents of body fat in humans and other animals, as well as vegetable fat. They are also present in the blood to enable the bidirectional transference of adipose fat and blood glucose from the liver, and are a major component of human skin oils (Wikipedia). De novo biosynthesis of triglycerides is also known as the phosphatidic acid pathway, and it is mainly associated with the liver and adipose tissue. All membrane-localized enzymes are coloured dark green in the image. First, dihydroxyacetone phosphate (or glycerone phosphate) from glycolysis is used by the cytosolic enzyme glycerol-3-phosphate dehydrogenase [NAD(+)] to synthesize sn-glycerol 3-phosphate. Second, the mitochondrial outer membrane enzyme glycerol-3-phosphate acyltransferase esterifies an acyl-group to the sn-1 position of sn-glycerol 3-phosphate to form 1-acyl-sn-glycerol 3-phosphate (lysophosphatidic acid or LPA). The next three steps are localized to the endoplasmic reticulum membrane. The enzyme 1-acyl-sn-glycerol-3-phosphate acyltransferase converts LPA into phosphatidic acid (1,2-diacyl-sn-glycerol 3-phosphate) by esterifying an acyl-group to the sn-2 position of the glycerol backbone. Next, magnesium-dependent phosphatidate phosphatase catalyzes the conversion of phosphatidic acid into diacylglycerol. Last, the enzyme diacylglycerol O-acyltransferase synthesizes triacylglycerol from diacylglycerol and a fatty acyl-CoA.

## Reactions
1. NADH + Dihydroxyacetone phosphate + Hydrogen Ion => NAD + Glycerol 3-phosphate; catalyst: Glycerol-3-phosphate dehydrogenase [NAD(+)], cytoplasmic (Gpd1)
2. Isotetracosanoyl-CoA + Glycerol 3-phosphate => Coenzyme A + LPA(i-24:0/0:0); catalyst: Glycerol-3-phosphate acyltransferase 1, mitochondrial (Gpam)
3. Transport: LPA(i-24:0/0:0) [Mitochondrial Outer Membrane] => LPA(i-24:0/0:0) [Endoplasmic Reticulum Membrane]
4. Isododecanoyl-CoA + LPA(i-24:0/0:0) => Coenzyme A + PA(i-24:0/i-12:0); catalyst: 1-acyl-sn-glycerol-3-phosphate acyltransferase beta (Agpat2)
5. Water + PA(i-24:0/i-12:0) => Phosphate + DG(i-24:0/i-12:0/0:0); catalyst: Phosphatidate phosphatase LPIN1 (Lpin1)
6. Isooctadecanoyl-CoA + DG(i-24:0/i-12:0/0:0) => Coenzyme A + TG(i-24:0/i-12:0/i-18:0); catalyst: Diacylglycerol O-acyltransferase 1 (Dgat1)

## Linked pathways
Glycolysis via Dihydroxyacetone phosphate

## Proteins
Diacylglycerol O-acyltransferase 1 (Dgat1, Q9Z2A7); Glycerol-3-phosphate acyltransferase 1, mitochondrial (Gpam, Q61586); Phosphatidate phosphatase LPIN1 (Lpin1, Q91ZP3); 1-acyl-sn-glycerol-3-phosphate acyltransferase beta (Agpat2, Q8K3K7); Glycerol-3-phosphate dehydrogenase [NAD(+)], cytoplasmic (Gpd1, P13707)

## Metabolites
Coenzyme A; DG(i-24:0/i-12:0/0:0); Dihydroxyacetone phosphate; Glycerol 3-phosphate; Hydrogen Ion; Isododecanoyl-CoA; Isooctadecanoyl-CoA; Isotetracosanoyl-CoA; LPA(i-24:0/0:0); NAD; NADH; PA(i-24:0/i-12:0); Phosphate; TG(i-24:0/i-12:0/i-18:0); Water

Pathway: De Novo Triacylglycerol Biosynthesis TG(i-24:0/i-12:0/i-18:0) (SMP0104504, PW105544)